The Consensus Genome-Scale Metabolic Model of Yeast (hongzhonglu/digital_cell_course): Folate biosynthesis
Organism: Saccharomyces cerevisiae S288C
11 reactions and 10 genes.

- chorismate + L-glutamine -> 4-amino-4-deoxychorismate + L-glutamate in the cytoplasm. 4-amino-4-deoxychorismate synthase (EC 2.6.1.85), encoded by ABZ1. KEGG R01716; MetaNetX MNXR95440.
- 4-amino-4-deoxychorismate -> 4-aminobenzoate + H+ + pyruvate in the cytoplasm. 4-aminobenzoate synthase (EC 4.1.3.38), encoded by ABZ2. KEGG R05553; MetaNetX MNXR95436.
- 7,8-dihydropteroate + ATP + L-glutamate -> ADP + dihydrofolic acid + H+ + phosphate in the cytoplasm. dihydrofolate synthase (EC 6.3.2.12), encoded by FOL3. PMID 11731153. KEGG R02237; MetaNetX MNXR140043. MetaNetX ID curated (PR #220)
- dihydrofolic acid + H+ + NADPH -> NADP(+) + THF in the cytoplasm. dihydrofolate reductase (EC 1.5.1.3), encoded by DFR1. KEGG R00939; MetaNetX MNXR97401.
- ATP + L-glutamate + THF <-> 5,6,7,8-tetrahydrofolyl-L-glutamic acid + ADP + H+ + phosphate in the cytoplasm. tetrahydrofolate:L-glutamate gamma-ligase (ADP-forming) (EC 6.3.2.17), encoded by RMA1 or MET7. PMID 10799479, 21190580. KEGG R00942; MetaNetX MNXR143412. MetaNetX ID curated (PR #220)
- 7,8-dihydroneopterin -> 2-amino-6-(hydroxymethyl)-7,8-dihydropteridin-4-ol + glycolaldehyde in the mitochondrion. dihydroneopterin aldolase (EC 2.5.1.15, 2.7.6.3, 4.1.2.25), encoded by FOL1. KEGG R03504; MetaNetX MNXR97415.
- 2-amino-6-(hydroxymethyl)-7,8-dihydropteridin-4-ol + 4-aminobenzoate -> 7,8-dihydropteroate + H2O in the mitochondrion. dihydropteroate synthase (EC 2.5.1.15, 2.7.6.3, 4.1.2.25), encoded by FOL1. KEGG R03066; MetaNetX MNXR140386. MetaNetX ID curated (PR #220)
- GTP + H2O -> 7,8-dihydroneopterin 3'-triphosphate + formate + H+ in the cytoplasm. GTP cyclohydrolase I (EC 3.5.4.16), encoded by FOL2. KEGG R00424; MetaNetX MNXR100453.
- 7,8-dihydroneopterin 3'-triphosphate + 3 H2O -> 7,8-dihydroneopterin + 2 H+ + 3 phosphate in the cytoplasm. alkaline phosphatase (dihydroneopterin) (EC 3.1.3.1, 3.1.3.54, 3.1.7.6), encoded by PHO8. KEGG R04620; MetaNetX MNXR139295. MetaNetX ID curated (PR #220)
- 7,8-dihydroneopterin 3'-triphosphate + H2O -> 7,8-dihydroneopterin 3'-phosphate + diphosphate + H+ in the cytoplasm. dihydroneopterin triphosphate pyrophosphatase, no gene assigned. KEGG R04638; MetaNetX MNXR97680.
- 7,8-dihydroneopterin 3'-phosphate + H2O -> 7,8-dihydroneopterin + phosphate in the cytoplasm. dihydroneopterin monophosphate dephosphorylase (EC 3.6.-.-), encoded by GET3. KEGG R04621; MetaNetX MNXR126238. MetaNetX ID curated (PR #220)